The Consensus Genome-Scale Metabolic Model of Yeast (hongzhonglu/digital_cell_course): Transport [c, v]
Organism: Saccharomyces cerevisiae S288C
34 reactions and 9 genes.

1. reduced glutathione via ABC system (r_0964)
   ATP [cytoplasm] + glutathione [cytoplasm] + H2O [cytoplasm] -> ADP [cytoplasm] + glutathione [vacuole] + H+ [cytoplasm] + phosphate [cytoplasm]
   Genes: YCF1
   Evidence: PMID 9729482

2. glutathione transport (r_1168)
   glutathione [cytoplasm] <-> glutathione [vacuole]
   Genes: YCF1 or BPT1
   Evidence: PMID 10790694

3. glycogen vacuolar 'transport' via autophagy (r_1174)
   glycogen [cytoplasm] -> glycogen [vacuole]
   Evidence: PMID 11486014

4. L-arganine transport (r_1185)
   H+ [vacuole] + L-arginine [cytoplasm] -> H+ [cytoplasm] + L-arginine [vacuole]
   Genes: YPQ1 or VBA2
   Evidence: PMID 15572352

5. L-aspartate transport (r_1188)
   H+ [vacuole] + L-asparagine [vacuole] -> H+ [cytoplasm] + L-asparagine [cytoplasm]
   Genes: AVT3 or AVT4
   Evidence: PMID 11274162

6. L-glutamine transport (r_1198)
   H+ [vacuole] + L-glutamine [vacuole] -> H+ [cytoplasm] + L-glutamine [cytoplasm]
   Genes: AVT3 or AVT4
   Evidence: PMID 11274162

7. L-histidine transport, vacuolar (r_1200)
   H+ [vacuole] + L-histidine [cytoplasm] -> H+ [cytoplasm] + L-histidine [vacuole]
   Genes: YPQ1 or VBA2 or VBA3 or VBA1
   Evidence: PMID 15572352

8. L-isoleucine transport (r_1204)
   H+ [vacuole] + L-isoleucine [vacuole] -> H+ [cytoplasm] + L-isoleucine [cytoplasm]
   Genes: AVT3 or AVT4
   Evidence: PMID 11274162

9. L-leucine transport, vacuoluar (r_1210)
   H+ [vacuole] + L-leucine [vacuole] -> H+ [cytoplasm] + L-leucine [cytoplasm]
   Genes: AVT3 or AVT4
   Evidence: PMID 11274162

10. L-lysine transport (r_1212)
   H+ [vacuole] + L-lysine [cytoplasm] -> H+ [cytoplasm] + L-lysine [vacuole]
   Genes: YPQ1 or VBA2 or VBA3 or VBA1
   Evidence: PMID 15572352

11. L-tyrosine transport (r_1222)
   H+ [vacuole] + L-tyrosine [vacuole] -> H+ [cytoplasm] + L-tyrosine [cytoplasm]
   Genes: AVT3 or AVT4
   Evidence: PMID 11274162

12. H+ diffusion (r_1831)
   H+ [cytoplasm] <-> H+ [vacuole]

13. trehalose vacuolar transport (r_2080)
   trehalose [cytoplasm] <-> trehalose [vacuole]

14. water diffusion (r_2099)
   H2O [cytoplasm] <-> H2O [vacuole]

15. Vacuolar cation-chloride cotransporter 1 (Vacuolar homolog of CCC family protein 1) (r_4167), EC 3.6.3.7
   sodium [vacuole] + potassium [vacuole] + chloride [vacuole] <-> potassium [cytoplasm] + sodium [cytoplasm] + chloride [cytoplasm]
   Genes: VHC1
   Note: added after new annotation (PR #142)

16. L-alanyl-L-glutamate transport in via proton symport (r_4399)
   H+ [cytoplasm] + Ala-Glu [cytoplasm] <-> H+ [vacuole] + Ala-Glu [vacuole]
   Note: added after the Biolog update (PR #149); rhea:35131;Ala-Glu_N Source

17. Ala-Thr transport via proton symport (r_4401)
   H+ [cytoplasm] + Ala-Thr [cytoplasm] <-> H+ [vacuole] + Ala-Thr [vacuole]
   Note: added after the Biolog update (PR #149); Ala-Thr_N Source

18. Gly-Met transport via proton symport (r_4423)
   H+ [cytoplasm] + Gly-Met [cytoplasm] <-> H+ [vacuole] + Gly-Met [vacuole]
   Note: added after the Biolog update (PR #149); seed:rxn12552;Gly-Met_N Source

19. Gly-Gln transport via proton symport (r_4425)
   H+ [cytoplasm] + Gly-Gln [cytoplasm] <-> H+ [vacuole] + Gly-Gln [vacuole]
   Note: added after the Biolog update (PR #149); seed:rxn12555;Gly-Gln_N Source

20. Ala-Gln transport via proton symport (r_4426)
   H+ [cytoplasm] + Ala-Gln [cytoplasm] <-> H+ [vacuole] + Ala-Gln [vacuole]
   Note: added after the Biolog update (PR #149); seed:rxn12568;Ala-Gln_N Source

21. Ala-His transport via proton symport (r_4430)
   H+ [cytoplasm] + Ala-His [cytoplasm] <-> H+ [vacuole] + Ala-His [vacuole]
   Note: added after the Biolog update (PR #149); seed:rxn12594;Ala-His_N Source

22. ala-L-asp-L transport via proton symport (r_4431)
   H+ [cytoplasm] + Ala-Asp [cytoplasm] <-> H+ [vacuole] + Ala-Asp [vacuole]
   Note: added after the Biolog update (PR #149); seed:rxn12628;Ala-Asp_N Source

23. Gly-Glu transport via proton symport (cytosol to vacuole) (r_4438)
   H+ [cytoplasm] + Gly-Glu [cytoplasm] <-> H+ [vacuole] + Gly-Glu [vacuole]
   Note: added after the Biolog update (PR #149); Gly-Glu_N Source

24. L-methionine transport, vacuoluar (r_4440)
   L-methionine [cytoplasm] <-> L-methionine [vacuole]
   Note: added after the Biolog update (PR #149); L-methionine_N Source

25. L-threonine transport, vacuoluar (r_4441)
   L-threonine [cytoplasm] <-> L-threonine [vacuole]
   Note: added after the Biolog update (PR #149); L-threonine_N Source

26. Met-Ala transport via proton symport (cytosol to vacuole) (r_4449)
   H+ [cytoplasm] + Met-Ala [cytoplasm] <-> H+ [vacuole] + Met-Ala [vacuole]
   Note: added after the Biolog update (PR #149); Met-Ala_N Source

27. Ala-Leu transport via proton symport (cytosol to vacuole) (r_4472)
   H+ [cytoplasm] + Ala-Leu [cytoplasm] <-> H+ [vacuole] + Ala-Leu [vacuole]
   Note: added after the Biolog update (PR #149); Ala-Leu_N Source

28. L-alanylglycine transport via proton antiport (r_4474)
   H+ [cytoplasm] + Ala-Gly [cytoplasm] <-> H+ [vacuole] + Ala-Gly [vacuole]
   Note: added after the Biolog update (PR #149); seed:rxn12625;Ala-Gly_N Source

29. Gly-Asn transport via proton symport (r_4479)
   H+ [cytoplasm] + Gly-Asn [cytoplasm] <-> H+ [vacuole] + Gly-Asn [vacuole]
   Note: added after the Biolog update (PR #149); Gly-Asn_N Source

30. L-alanine transport in via proton symport (r_4482)
   H+ [cytoplasm] + L-alanine [cytoplasm] <-> H+ [vacuole] + L-alanine [vacuole]
   Note: added after the Biolog update (PR #149); rhea:29443;L-alanine_N Source

31. Glycine transport (vacuole) (r_4483)
   H+ [cytoplasm] + L-glycine [cytoplasm] <-> H+ [vacuole] + L-glycine [vacuole]
   Note: added after the Biolog update (PR #149); rhea:28899;L-glycine_N Source

32. ATP transport (r_4619), EC 2.7.4.6
   ATP [cytoplasm] + ADP [vacuole] <-> ADP [cytoplasm] + ATP [vacuole]
   Note: added after Gapfilling (PR #185); rhea:34999; unknown transporter

33. D-mannose 6-phosphate transport (r_4620)
   D-mannose 6-phosphate [cytoplasm] <-> D-mannose 6-phosphate [vacuole]
   Note: added after Gapfilling (PR #185); seed:rxn08880; unknown transporter

34. polyphosphate transport, v-c (r_4744)
   H+ [vacuole] + polyphosphate [vacuole] <-> H+ [cytoplasm] + polyphosphate [cytoplasm]
   Note: Volatile esters and polyphosphate curation (PR #337)